Cysteine Metabolism in Bacillus subtilis
Subsystem of Bacillus subtilis (jmcamza/biotech-strains-gems), a genome-scale metabolic model of Bacillus subtilis. It holds 12 reactions and 15 genes.
The model file names no subsystems; reactions are grouped by the subsystem or pathway that their identifiers have in BiGG, VMH, KEGG or MetaCyc, so a group may be only a fragment of its pathway.

- Cys-Gly + H2O → L-Cysteine + Glycine in the cytosol. Alanyl aminopeptidase (cys-gly) (EC 3.4.13.18), encoded by WP_013353021.1 or WP_014470917.1 or WP_014472086.1.
- O-Acetyl-L-serine + Reduced thioredoxin + Thiosulfate ⇌ Acetate + L-Cysteine + H+ + Sulfite + Oxidized thioredoxin in the cytosol. Cysteine synthase  Thiosulfate (EC 2.5.1.47, 2.5.1.49, 4.2.99.8), encoded by WP_013350780.1.
- L-Cysteine → L-Alanine + Sulfur in the cytosol. Cysteine desulfurase, encoded by WP_013353021.1.
- 5 H+ + 3 NADPH + Sulfite → 3 H2O + Hydrogen sulfide + 3 NADP+ in the cytosol. Sulfite reductase  NADPH2 (EC 1.8.1.2), encoded by WP_013352079.1.
- O-Acetyl-L-serine + Hydrogen sulfide → Acetate + L-Cysteine + H+ in the cytosol. Cysteine synthase (EC 2.5.1.65), encoded by WP_014470835.1.
- O-Acetyl-L-serine + Hydrogen sulfide → Acetate + L-Cysteine in the cytosol. Cysteine synthase (EC 2.5.1.47, 2.5.1.65), encoded by WP_013350780.1.
- ATP + GTP + H2O + Sulfate → Adenosine 5'-phosphosulfate + GDP + Phosphate + Diphosphate in the cytosol. Sulfate adenyltransferase (EC 2.7.7.4), encoded by WP_003156451.1.
- Adenosine 5'-phosphosulfate + ATP → ADP + H+ + 3'-Phosphoadenylyl sulfate in the cytosol. Adenylyl-sulfate kinase (EC 2.7.1.25), encoded by WP_013352204.1 or WP_013353863.1.
- 3'-Phosphoadenylyl sulfate + Reduced thioredoxin → 2 H+ + Adenosine 3',5'-bisphosphate + Sulfite + Oxidized thioredoxin in the cytosol. Phosphoadenylyl-sulfate reductase (thioredoxin) (EC 1.8.4.8), encoded by WP_003152560.1 or WP_013352201.1.
- H2O + Adenosine 3',5'-bisphosphate → AMP + Phosphate in the cytosol. 3',5'-bisphosphate nucleotidase (EC 3.1.3.7), no gene assigned.
- Acetyl-CoA + L-Serine ⇌ O-Acetyl-L-serine + CoA in the cytosol. Serine O-acetyltransferase (EC 2.3.1.30), encoded by WP_003155088.1 or WP_003156410.1.
- O-Acetyl-L-serine + Thiosulfate → Acetate + S-Sulfo-L-cysteine in the cytosol. O-acetyl-L-serine sulfhydrylase (EC 2.5.1.47), encoded by WP_013350780.1 or WP_013352258.1 or WP_014470603.1.